BAI-PWY in an organism or community that the file does not name
Subsystem of MGYG000314960.gff (ParkinsonLab/ChickenGIT_modeling), a genome-scale metabolic model of an organism or community that the file does not name. It holds 8 reactions and 2 genes.

- NAD + Lithocholate ⇌ H+ + NADH + 3-Oxo-5beta-cholanate in the cytosol. 3alpha-Hydroxy-5beta-cholanate:NAD+ oxidoreductase (EC 1.1.1.52), encoded by MGYG000314960_19_12540_11809.
- NAD + Cholate ⇌ H+ + NADH + (5beta,7alpha,12alpha)-7,12-dihydroxy-3-oxocholan-24-oate in the cytosol. 3,7,12-trioxo-5beta-cholanate dehydrogenase (EC 1.1.1.52), encoded by MGYG000314960_19_12540_11809.
- NAD + Choloyl-CoA ⇌ 2 H+ + NADH + 3-dehydrocholoyl-CoA in the cytosol. BAIAEUBSP-RXN (EC 1.1.1.395), encoded by MGYG000314960_19_12540_11809.
- H+ + NADH + 12-alpha-hydroxy-3 oxochol-4-enoate → NAD + (5beta,12alpha)-12-hydroxy-3-oxocholan-24-oate in the cytosol. rxn43871_c0 (EC 1.3.1.114), encoded by MGYG000314960_17_16537_15407.
- NAD + Deoxycholate ⇌ H+ + NADH + (5beta,12alpha)-12-hydroxy-3-oxocholan-24-oate in the cytosol. 3alpha-hydroxycholanate dehydrogenase (NAD+) utilizing DCA, encoded by MGYG000314960_19_12540_11809.
- NAD + Chenodeoxycholoyl-CoA ⇌ 2 H+ + NADH + 3-dehydrochenodeoxycholoyl-CoA in the cytosol. 3-hydroxy bile acid-CoA-ester 3-dehydrogenase (EC 1.1.1.395), encoded by MGYG000314960_19_12540_11809.
- NAD [cytosol] + Cholate [extracellular space] ⇌ H+ [cytosol] + NADH [cytosol] + (5beta,7alpha,12alpha)-7,12-dihydroxy-3-oxocholan-24-oate [extracellular space]. 3-alpha hydroxysteroid dehydrogenase, NAD+ dependent (EC 1.1.1.52), encoded by MGYG000314960_19_12540_11809.
- H+ + NADH + 3-oxochol-4-en-24-oate-c0 → NAD + 3-Oxo-5beta-cholanate in the cytosol. 3-dehydro-bile acid Δ4,6-reductase (EC 1.3.1.114), encoded by MGYG000314960_17_16537_15407.

Genes: MGYG000314960_19_12540_11809, MGYG000314960_17_16537_15407